Valine, leucine, and isoleucine metabolism in Staphylococcus lugdunensis HKU09 01
Subsystem of EMBL GEMs Staphylococcus lugdunensis HKU09 01, a genome-scale metabolic model of Staphylococcus lugdunensis HKU09 01. It holds 14 reactions and 12 genes.
The model file names no subsystems; reactions are grouped by the subsystem or pathway that their identifiers have in BiGG, VMH, KEGG or MetaCyc, so a group may be only a fragment of its pathway.

1. Acetolactate synthase (ACLS), EC 2.2.1.6
   H+ + 2 Pyruvate → (S)-2-Acetolactate + CO2  (cytosol)
   Genes: (AL499_RS11330 [WP_002461439_1] and WP_002477912.1) or (AL499_RS11330 [WP_002461439_1] and WP_002478566.1)

2. Dihydroxy-acid dehydratase (2,3-dihydroxy-3-methylbutanoate) (DHAD1), EC 4.2.1.9
   (R)-2,3-Dihydroxy-3-methylbutanoate → 3-Methyl-2-oxobutanoate + H2O  (cytosol)
   Genes: ilvD [WP_002461435_1]

3. 2-isopropylmalate synthase (IPPS), EC 2.3.3.13
   3-Methyl-2-oxobutanoate + Acetyl-CoA + H2O → 3-Carboxy-3-hydroxy-4-methylpentanoate + Coenzyme A + H+  (cytosol)
   Genes: WP_012990789.1

4. 2-isopropylmalate hydratase (IPPMIb), EC 4.2.1.33
   2-Isopropylmaleate + H2O ⇌ 3-Carboxy-3-hydroxy-4-methylpentanoate  (cytosol)
   Genes: WP_002477907.1 and WP_002477908.1

5. Valine transaminase (VALTA), EC 2.6.1.6
   2-Oxoglutarate + L-Valine ⇌ 3-Methyl-2-oxobutanoate + L-Glutamate  (cytosol)
   Genes: AL499_RS05650 [WP_002459923_1]

6. Isoleucine transaminase (ILETA), EC 2.6.1.42
   2-Oxoglutarate + L-Isoleucine ⇌ (S)-3-Methyl-2-oxopentanoate + L-Glutamate  (cytosol)
   Genes: AL499_RS05650 [WP_002459923_1]

7. Leucine transaminase (LEUTA), EC 2.6.1.67
   2-Oxoglutarate + L-Leucine ⇌ 4-Methyl-2-oxopentanoate + L-Glutamate  (cytosol)
   Genes: AL499_RS05650 [WP_002459923_1]

8. 3-isopropylmalate dehydrogenase (IPMD), EC 1.1.1.85
   3-Carboxy-2-hydroxy-4-methylpentanoate + Nicotinamide adenine dinucleotide → 3-Carboxy-4-methyl-2-oxopentanoate + H+ + Nicotinamide adenine dinucleotide - reduced  (cytosol)
   Genes: WP_002477909.1

9. 2-Oxo-4-methyl-3-carboxypentanoate decarboxylation (OMCDC), EC 1.1.1.85
   3-Carboxy-4-methyl-2-oxopentanoate + H+ → 4-Methyl-2-oxopentanoate + CO2  (cytosol)
   Genes: WP_002477909.1 (can also be spontaneous)

10. 3-isopropylmalate dehydratase (IPPMIa), EC 4.2.1.33
   3-Carboxy-2-hydroxy-4-methylpentanoate ⇌ 2-Isopropylmaleate + H2O  (cytosol)
   Genes: WP_002477907.1 and WP_002477908.1

11. L-threonine deaminase (THRD_L), EC 4.3.1.19
   L-Threonine → 2-Oxobutanoate + Ammonium  (cytosol)
   Genes: tdcB [WP_002459921_1] or WP_002477906.1

12. 2-aceto-2-hydroxybutanoate synthase (ACHBS), EC 2.2.1.6
   2-Oxobutanoate + H+ + Pyruvate → (S)-2-Aceto-2-hydroxybutanoate + CO2  (cytosol)
   Genes: (AL499_RS11330 [WP_002461439_1] and WP_002477912.1) or (AL499_RS11330 [WP_002461439_1] and WP_002478566.1)

13. Ketol-acid reductoisomerase (2-Acetolactate) (KARA2), EC 1.1.1.86
   (S)-2-Aceto-2-hydroxybutanoate + H+ + Nicotinamide adenine dinucleotide phosphate - reduced ⇌ (R)-2,3-Dihydroxy-3-methylpentanoate + Nicotinamide adenine dinucleotide phosphate  (cytosol)
   Genes: ilvC [WP_002477911_1]

14. Dihydroxy-acid dehydratase (2,3-dihydroxy-3-methylpentanoate) (DHAD2), EC 4.2.1.9
   (R)-2,3-Dihydroxy-3-methylpentanoate → (S)-3-Methyl-2-oxopentanoate + H2O  (cytosol)
   Genes: ilvD [WP_002461435_1]